Fatty acid oxidation in Homo sapiens (part 2 of 3)
Subsystem of blankName (saracardoso/Metabolic_Models), a genome-scale metabolic model of Homo sapiens. It holds 455 reactions and 65 genes.

reaction | equation | compartment | EC | gene rule | PMID
Transport of (S)-3-Hydroxytetradecanoyl Coenzyme A from Mitochondria into the Cytosol | (S)-3-hydroxytetradecanoyl-CoA [mitochondria] <=> (S)-3-hydroxytetradecanoyl-CoA [cytosol] | several | - | DBI | 20511713, 11859412, 16908521, 8001684
Fatty Acid Beta Oxidation (C16->C16Oh), Mitochondrial | FAD + H2O + palmitoyl-CoA => FADH2 + 3-Hydroxyhexadecanoyl Coenzyme A | mitochondria | - | ACADVL and HADHA | 9510849, 10657369
Transport of 3-Hydroxyhexadecanoylcoa from Mitochondria into the Cytosol | 3-Hydroxyhexadecanoyl Coenzyme A [mitochondria] <=> 3-Hydroxyhexadecanoyl Coenzyme A [cytosol] | several | - | DBI | 20511713, 11859412, 16908521, 8001684
Fatty Acid Beta Oxidation (C18->C18Oh), Mitochondrial | FAD + H2O + stearoyl-CoA => FADH2 + (S)-3-Hydroxyoctadecanoyl Coenzyme A | mitochondria | - | ACADVL and HADHA | 11751554
Transport of (S)-3-Hydroxyoctadecanoyl Coenzyme A from Mitochondria into the Cytosol | (S)-3-Hydroxyoctadecanoyl Coenzyme A [mitochondria] <=> (S)-3-Hydroxyoctadecanoyl Coenzyme A [cytosol] | several | - | DBI | 20511713, 11859412, 16908521, 8001684
Beta Oxidation of Fatty Acid | CoA + dihomo-gamma-linolenoyl-CoA + FAD + H2O + NAD+ => acetyl-CoA + FADH2 + gamma-linolenoyl-CoA + H+ + NADH | mitochondria | 4.2.1.74 | ACADM or ACADS | -
Beta Oxidation of Fatty Acid | 5 CoA + gamma-linolenoyl-CoA + 5 H2O + 5 NAD+ + 2 O2 => 5 acetyl-CoA + 5 H+ + 2 H2O2 + 5 NADH + octanoyl-CoA | mitochondria | 4.2.1.74 | ACADM or ACADS | -
Fatty Acid Beta Oxidation (C18:3->C16:3), Mitochondrial | CoA + FAD + gamma-linolenoyl-CoA + H2O + NAD+ => acetyl-CoA + FADH2 + H+ + NADH + 4,7,10-Hexadecatrienoyl Coenzyme A | mitochondria | - | ACADVL and HADHA and HADHB | 20195903, 20490924, 17143551
Fatty Acid Beta Oxidation (C16:3->C16:4), Mitochondrial | FAD + 4,7,10-Hexadecatrienoyl Coenzyme A => FADH2 + 2,4,7,10-Hexadecatetraenoyl Coenzyme A | mitochondria | - | ACADVL | 17374501
Fatty Acid Beta Oxidation (C16:4->C16:3), Mitochondrial | H+ + NADPH + 2,4,7,10-Hexadecatetraenoyl Coenzyme A => NADP+ + 3,7,10-Hexadecatrienoyl Coenzyme A | mitochondria | - | DECR1 | 7818482
Isomerization (C16:3), Mitochondrial | 3,7,10-Hexadecatrienoyl Coenzyme A => 2,7,10-Hexadecatrienoyl Coenzyme A | mitochondria | - | ECI1 | 15351645
Fatty Acid Beta Oxidation (C16:3->C14:2), Mitochondrial | CoA + H2O + NAD+ + 2,7,10-Hexadecatrienoyl Coenzyme A => acetyl-CoA + H+ + NADH + 5,8-Tetradecadienoyl Coenzyme A | mitochondria | - | HADHA and HADHB | 20195903, 20490924, 17143551
Fatty Acid Beta Oxidation (C14:2->C12:2), Mitochondrial | CoA + FAD + H2O + NAD+ + 5,8-Tetradecadienoyl Coenzyme A => acetyl-CoA + FADH2 + H+ + NADH + 3,6-Dodecadienoyl Coenzyme A | mitochondria | - | ACADVL and HADHA and HADHB | 20195903, 20490924, 17143551
Isomerization (C12:2), Mitochondrial | 3,6-Dodecadienoyl Coenzyme A => 2,6-Dodecadienoyl Coenzyme A | mitochondria | - | ECI1 | 15351645
Fatty Acid Beta Oxidation (C12:2->C10:1), Mitochondrial | CoA + H2O + NAD+ + 2,6-Dodecadienoyl Coenzyme A => 4-cis-decenoyl-CoA + acetyl-CoA + H+ + NADH | mitochondria | - | ECHS1 and HADH and ACAA2 | 20195903, 20490924, 17143551
Acyl Coenzyme A Oxidase | 4-cis-decenoyl-CoA + O2 => 2-trans-4-cis-decadienoyl-CoA + H2O2 | mitochondria | 1.3.3.6 | ACOX1 | 11356164, 7775433 Closed in the default model.
Reduction (C10:2->C10:1), Mitochondrial | 2-trans-4-cis-decadienoyl-CoA + H+ + NADPH => NADP+ + trans-3-decenoyl-CoA | mitochondria | - | DECR1 | 7818482
Beta Oxidation Fatty Acid | (8Z,11Z,14Z,17Z)-eicosatetraenoyl-CoA + CoA + FAD + H2O + NAD+ => (6Z,9Z,12Z,15Z)-octadecatetraenoyl-CoA + acetyl-CoA + FADH2 + H+ + NADH | mitochondria | 4.2.1.74 | ACADM or ACADS | -
Beta Oxidation of Fatty Acid | (6Z,9Z,12Z,15Z)-octadecatetraenoyl-CoA + 5 CoA + FAD + 5 H2O + 5 NAD+ => 5 acetyl-CoA + FADH2 + 5 H+ + 5 NADH + octanoyl-CoA | mitochondria | 4.2.1.74 | ACADM or ACADS | -
Fatty Acid Beta Oxidation (C18:4->C16:4), Mitochondrial | (6Z,9Z,12Z,15Z)-octadecatetraenoyl-CoA + CoA + FAD + H2O + NAD+ => acetyl-CoA + FADH2 + H+ + NADH + 4,7,10,13-Hexadecatetraenoyl Coenzyme A | mitochondria | - | ACADVL and HADHA and HADHB | 20195903, 20490924, 17143551
Fatty Acid Beta Oxidation (C16:4->C16:5), Mitochondrial | FAD + 4,7,10,13-Hexadecatetraenoyl Coenzyme A => FADH2 + 2,4,7,10,13-Hexadecapentaenoyl Coenzyme A | mitochondria | - | ACADVL | 17374501
Fatty Acid Beta Oxidation (C16:5->C16:4), Mitochondrial | H+ + NADPH + 2,4,7,10,13-Hexadecapentaenoyl Coenzyme A => NADP+ + 3,7,10,13-Hexadecatetraenoyl Coenzyme A | mitochondria | - | DECR1 | 7818482
Isomerization (C16:4), Mitochondrial | 3,7,10,13-Hexadecatetraenoyl Coenzyme A => 2,7,10,13-Hexadecatetraenoyl Coenzyme A | mitochondria | - | ECI1 | 15351645
Fatty Acid Beta Oxidation (C16:4->C14:3), Mitochondrial | CoA + H2O + NAD+ + 2,7,10,13-Hexadecatetraenoyl Coenzyme A => acetyl-CoA + H+ + NADH + 5,8,11-Tetradecatrienoyl Coenzyme A | mitochondria | - | HADHA and HADHB | 20195903, 20490924, 17143551
Beta Oxidation of Long Chain Fatty Acid | (7Z,10Z,13Z,16Z)-docosatetraenoyl-CoA + CoA + FAD + H2O + NAD+ => acetyl-CoA + arachidonyl-CoA + FADH2 + H+ + NADH | mitochondria | 4.2.1.74 | ACADM or ACADS | -
Beta Oxidation of Long Chain Fatty Acid | arachidonyl-CoA + 9 CoA + 5 FAD + 9 H2O + 9 NAD+ => 10 acetyl-CoA + 5 FADH2 + 9 H+ + 9 NADH | mitochondria | 1.3.99.3 | ACADM or ACADS | 2565344, 3035565
Beta Oxidation of Long Chain Fatty Acid | (4Z,7Z,10Z,13Z,16Z)-docosapentaenoyl-CoA + CoA + H2O + NAD+ + O2 => (5Z,8Z,11Z,14Z,17Z)-eicosapentaenoyl-CoA + acetyl-CoA + H+ + H2O2 + NADH | mitochondria | 4.2.1.74 | ACADM or ACADS | -
Beta Oxidation of Fatty Acid | (5Z,8Z,11Z,14Z,17Z)-eicosapentaenoyl-CoA + CoA + H2O + NAD+ => (6Z,9Z,12Z,15Z)-octadecatetraenoyl-CoA + acetyl-CoA + H+ + NADH | mitochondria | 4.2.1.74 | ACADM or ACADS | -
Beta Oxidation of Long Chain Fatty Acid | (4Z,7Z,10Z,13Z,16Z,19Z)-docosahexaenoyl-CoA + CoA + H2O + NAD+ => (5Z,8Z,11Z,14Z,17Z)-eicosapentaenoyl-CoA + acetyl-CoA + H+ + NADH | mitochondria | 4.2.1.74 | ACADM or ACADS | 2565344, 3035565
Beta Oxidation of Long Chain Fatty Acid | (15Z)-tetracosenoyl-CoA + 3 CoA + 3 H2O + 3 NAD+ + 3 O2 => 3 acetyl-CoA + 3 H+ + 3 H2O2 + 3 NADH + oleoyl-CoA | peroxisome | 4.2.1.74 | (ACAA1 and HSD17B4 and ACOX1) or (ACAA1 and EHHADH and ACOX1) | -
Acetyl Coenzyme A C-Acyltransferase | 3-oxo-all-cis-6,9,12,15,18-tetracosapentaenoyl-CoA + CoA + 2 H+ <=> acetyl-CoA + (7Z,10Z,13Z,16Z)-docosatetraenoyl-CoA | peroxisome | 2.3.1.16 | ACAA1 | 11734209
Beta Oxidation of Long Chain Fatty Acid | CoA + H2O + NAD+ + O2 + (7Z,10Z,13Z,16Z)-docosatetraenoyl-CoA => acetyl-CoA + arachidonyl-CoA + H+ + H2O2 + NADH | peroxisome | 4.2.1.74 | (ACAA1 and HSD17B4 and ACOX1) or (ACAA1 and EHHADH and ACOX1) | -
Palmitoyl Coenzyme A:L-Carnitine O-Palmitoyltransferase | arachidonyl-CoA + L-carnitine => CoA + arachidonyl-carnitine | peroxisome | 2.3.1.21 | CPT1A and CPT2 | 1735445, 1988962, 2355017, 6361812, 7892212
Beta Oxidation of Long Chain Fatty Acid | (9Z,12Z,15Z,18Z)-tetracosatetraenoyl-CoA + CoA + H2O + NAD+ + O2 => acetyl-CoA + H+ + H2O2 + NADH + (7Z,10Z,13Z,16Z)-docosatetraenoyl-CoA | peroxisome | 4.2.1.74 | (ACAA1 and HSD17B4 and ACOX1) or (ACAA1 and EHHADH and ACOX1) | -
Beta Oxidation of Long Chain Fatty Acid | (9Z,12Z,15Z,18Z,21Z)-tetracosapentaenoyl-CoA + CoA + H2O + NAD+ + O2 => acetyl-CoA + H+ + H2O2 + NADH + (7Z,10Z,13Z,16Z,19Z)-docosapentaenoyl-CoA | peroxisome | 4.2.1.74 | (ACAA1 and HSD17B4 and ACOX1) or (ACAA1 and EHHADH and ACOX1) | -
Beta Oxidation of Long Chain Fatty Acid | (6Z,9Z,12Z,15Z,18Z)-tetracosapentaenoyl-CoA + CoA + H2O + NAD+ + O2 => (4Z,7Z,10Z,13Z,16Z)-docosapentaenoyl-CoA + acetyl-CoA + H+ + H2O2 + NADH | peroxisome | 4.2.1.74 | (ACAA1 and HSD17B4 and ACOX1) or (ACAA1 and EHHADH and ACOX1) | -
Beta Oxidation of Long Chain Fatty Acid | (4Z,7Z,10Z,13Z,16Z)-docosapentaenoyl-CoA + CoA + H2O + NAD+ + O2 => acetyl-CoA + H+ + H2O2 + NADH + (5Z,8Z,11Z,14Z,17Z)-eicosapentaenoyl-CoA | peroxisome | 4.2.1.74 | (ACAA1 and HSD17B4 and ACOX1) or (ACAA1 and EHHADH and ACOX1) | -
Beta Oxidation of Long Chain Fatty Acid | CoA + H2O + NAD+ + (5Z,8Z,11Z,14Z,17Z)-eicosapentaenoyl-CoA => acetyl-CoA + H+ + NADH + (6Z,9Z,12Z,15Z)-octadecatetraenoyl-CoA | peroxisome | 4.2.1.74 | (ACAA1 and EHHADH and ACOX1) or (ACAA1 and HSD17B4 and ACOX1) | -
Beta Oxidation of Long Chain Fatty Acid | 5 CoA + 5 H2O + 5 NAD+ + O2 + (6Z,9Z,12Z,15Z)-octadecatetraenoyl-CoA => 5 acetyl-CoA + 5 H+ + H2O2 + 5 NADH + octanoyl-CoA | peroxisome | 4.2.1.74 | (ACAA1 and HSD17B4 and ACOX1) or (ACAA1 and EHHADH and ACOX1) | -
Fatty Acid Beta Oxidation (C8->C6), Peroxisomal | CoA + H2O + NAD+ + O2 + octanoyl-CoA => acetyl-CoA + H+ + H2O2 + hexanoyl-CoA + NADH | peroxisome | - | ACAA1 and EHHADH and HSD17B4 and ACOX1 | 11411544
Fatty Acid Beta Oxidation (C6->C4), Peroxisomal | CoA + H2O + hexanoyl-CoA + NAD+ + O2 => acetyl-CoA + butyryl-CoA + H+ + H2O2 + NADH | peroxisome | - | ACAA1 and EHHADH and HSD17B4 and ACOX1 | 11356164
Acylcoa Hydrolase, Peroxisome | H2O + hexanoyl-CoA => CoA + H+ + Hexanoate (N-C6:0) | peroxisome | - | - | - Closed in the default model.
Fatty Acid Beta Oxidation (C18:4->C16:4), Peroxisomal | CoA + H2O + NAD+ + O2 + (6Z,9Z,12Z,15Z)-octadecatetraenoyl-CoA => acetyl-CoA + H+ + H2O2 + NADH + 4,7,10,13-Hexadecatetraenoyl Coenzyme A | peroxisome | - | ACAA1 and EHHADH and HSD17B4 and ACOX1 | 20558530
Fatty Acid Beta Oxidation (C16:4->C16:5), Peroxisomal | O2 + 4,7,10,13-Hexadecatetraenoyl Coenzyme A => H2O2 + 2,4,7,10,13-Hexadecapentaenoyl Coenzyme A | peroxisome | - | ACOX1 | 18536048, 17458872
Fatty Acid Beta Oxidation (C16:5->C16:4), Peroxisomal | H+ + NADPH + 2,4,7,10,13-Hexadecapentaenoyl Coenzyme A => NADP+ + 3,7,10,13-Hexadecatetraenoyl Coenzyme A | peroxisome | - | DECR2 | 11514237
Isomerization (C16:4), Peroxisomal | 3,7,10,13-Hexadecatetraenoyl Coenzyme A => 2,7,10,13-Hexadecatetraenoyl Coenzyme A | peroxisome | - | EHHADH or ECI2 | 1495956, 2303409, 10419495, 3582650
Fatty Acid Beta Oxidation (C16:4->C14:3), Peroxisomal | CoA + H2O + NAD+ + 2,7,10,13-Hexadecatetraenoyl Coenzyme A => acetyl-CoA + H+ + NADH + 5,8,11-Tetradecatrienoyl Coenzyme A | peroxisome | - | ACAA1 and EHHADH and HSD17B4 | 7876265, 20558530
Fatty Acid Beta Oxidation (C14:3->C12:3), Peroxisomal | CoA + H2O + NAD+ + O2 + 5,8,11-Tetradecatrienoyl Coenzyme A => acetyl-CoA + H+ + H2O2 + NADH + 3,6,9-Dodecatrienoyl Coenzyme A | peroxisome | - | ACAA1 and EHHADH and HSD17B4 and ACOX1 | 20558530
Isomerization (C12:3), Peroxisomal | 3,6,9-Dodecatrienoyl Coenzyme A => 2,6,9-Dodecatrienoyl Coenzyme A | peroxisome | - | EHHADH or ECI2 | 1495956, 2303409, 10419495, 3582650
Fatty Acid Beta Oxidation (C12:3->C10:2), Peroxisomal | CoA + H2O + NAD+ + 2,6,9-Dodecatrienoyl Coenzyme A => acetyl-CoA + H+ + NADH + 4,7-Decadienoyl Coenzyme A | peroxisome | - | ACAA1 and EHHADH and HSD17B4 | 20558530, 20064629
Fatty Acid Beta Oxidation (C10:2->C10:3), Peroxisomal | O2 + 4,7-Decadienoyl Coenzyme A => H2O2 + 2,4,7-Decatrienoyl Coenzyme A | peroxisome | - | ACOX1 | 18536048, 17458872
Fatty Acid Beta Oxidation (C10:3->C10:2), Peroxisomal | H+ + NADPH + 2,4,7-Decatrienoyl Coenzyme A => NADP+ + 3,7-Decadienoyl Coenzyme A | peroxisome | - | DECR2 | 11514237
Isomerization (C10:2), Peroxisomal | 3,7-Decadienoyl Coenzyme A => 2,7-Decadienoyl Coenzyme A | peroxisome | - | EHHADH or ECI2 | 1495956, 2303409, 10419495, 3582650
Fatty Acid Beta Oxidation (C10:2->C8:1), Peroxisomal | CoA + H2O + NAD+ + 2,7-Decadienoyl Coenzyme A => acetyl-CoA + H+ + NADH + 5-Octenoyl Coenzyme A | peroxisome | - | ACAA1 and EHHADH and HSD17B4 | 20558530
Fatty Acid Beta Oxidation (C8:1->C6:1), Peroxisomal | CoA + H2O + NAD+ + O2 + 5-Octenoyl Coenzyme A => acetyl-CoA + H+ + H2O2 + NADH + 3-Hexenoyl Coenzyme A | peroxisome | - | ACAA1 and EHHADH and HSD17B4 and ACOX1 | 20558530
Isomerization (C6:1), Peroxisomal | 3-Hexenoyl Coenzyme A => (2E)-hexenoyl-CoA | peroxisome | - | EHHADH or ECI2 | 1495956, 2303409, 10419495, 3582650
Fatty Acid Beta Oxidation (C6:1->C4:0), Peroxisomal | (2E)-hexenoyl-CoA + CoA + H2O + NAD+ => acetyl-CoA + butyryl-CoA + H+ + NADH | peroxisome | - | ACAA1 and EHHADH and HSD17B4 | 20064629
Fatty Acid Beta Oxidation (C22:5->C22:6), Peroxisomal | (4Z,7Z,10Z,13Z,16Z)-docosapentaenoyl-CoA + O2 => H2O2 + 2,4,7,10,13,16-Docosahexenoyl Coenzyme A | peroxisome | - | ACOX1 | 18536048, 17458872
Fatty Acid Beta Oxidation (C22:6->C22:5), Peroxisomal | H+ + NADPH + 2,4,7,10,13,16-Docosahexenoyl Coenzyme A => NADP+ + 3,7,10,13,16-Docosapentenoyl Coenzyme A | peroxisome | - | DECR2 | 11514237
Isomerization (C22:5), Peroxisomal | 3,7,10,13,16-Docosapentenoyl Coenzyme A => 2,7,10,13,16-Docosapentenoyl Coenzyme A | peroxisome | - | EHHADH or ECI2 | 1495956, 2303409, 10419495, 3582650
Fatty Acid Beta Oxidation (C22:5->C20:4), Peroxisomal | CoA + H2O + NAD+ + 2,7,10,13,16-Docosapentenoyl Coenzyme A => acetyl-CoA + H+ + NADH + 5,8,11,14-Eicosatetraenoyl Coenzyme A | peroxisome | - | ACAA1 and EHHADH and HSD17B4 | 20064629
Fatty Acid Beta Oxidation (C20:4->C20:5), Peroxisomal | O2 + 5,8,11,14-Eicosatetraenoyl Coenzyme A => H2O2 + 2,5,8,11,14-Eicosapentaenoyl Coenzyme A | peroxisome | - | ACOX1 | 18536048, 17458872
Fatty Acid Beta Oxidation (C20:5->C18:4), Peroxisomal | CoA + H2O + NAD+ + 2,5,8,11,14-Eicosapentaenoyl Coenzyme A => acetyl-CoA + H+ + NADH + 3,6,9,12-Octadecatetraenoyl Coenzyme A | peroxisome | - | ACAA1 and EHHADH and HSD17B4 | 20064629
Isomerization (C18:4), Peroxisomal | 3,6,9,12-Octadecatetraenoyl Coenzyme A => 2,6,9,12-Octadecatetraenoyl Coenzyme A | peroxisome | - | EHHADH or ECI2 | 1495956, 2303409, 10419495, 3582650
Fatty Acid Beta Oxidation (C18:4->C16:3), Peroxisomal | CoA + H2O + NAD+ + 2,6,9,12-Octadecatetraenoyl Coenzyme A => acetyl-CoA + H+ + NADH + 4,7,10-Hexadecatrienoyl Coenzyme A | peroxisome | - | ACAA1 and EHHADH and HSD17B4 | 20064629
Fatty Acid Beta Oxidation (C16:3->C16:4), Peroxisomal | O2 + 4,7,10-Hexadecatrienoyl Coenzyme A => H2O2 + 2,4,7,10-Hexadecatetraenoyl Coenzyme A | peroxisome | - | ACOX1 | 18536048, 17458872
Fatty Acid Beta Oxidation (C16:4->C16:3), Peroxisomal | H+ + NADPH + 2,4,7,10-Hexadecatetraenoyl Coenzyme A => NADP+ + 3,7,10-Hexadecatrienoyl Coenzyme A | peroxisome | - | DECR2 | 11514237
Isomerization (C16:3), Peroxisomal | 3,7,10-Hexadecatrienoyl Coenzyme A => 2,7,10-Hexadecatrienoyl Coenzyme A | peroxisome | - | EHHADH or ECI2 | 1495956, 2303409, 10419495, 3582650
Fatty Acid Beta Oxidation (C16:3->C14:2), Peroxisomal | CoA + H2O + NAD+ + 2,7,10-Hexadecatrienoyl Coenzyme A => acetyl-CoA + H+ + NADH + 5,8-Tetradecadienoyl Coenzyme A | peroxisome | - | ACAA1 and EHHADH and HSD17B4 | 20558530
Fatty Acid Beta Oxidation (C14:2->C12:2), Peroxisomal | CoA + H2O + NAD+ + O2 + 5,8-Tetradecadienoyl Coenzyme A => acetyl-CoA + H+ + H2O2 + NADH + 3,6-Dodecadienoyl Coenzyme A | peroxisome | - | ACAA1 and EHHADH and HSD17B4 and ACOX1 | 20558530
Isomerization (C12:2), Peroxisomal | 3,6-Dodecadienoyl Coenzyme A => 2,6-Dodecadienoyl Coenzyme A | peroxisome | - | EHHADH or ECI2 | 1495956, 2303409, 10419495, 3582650
Fatty Acid Beta Oxidation (C12:2->C10:1), Peroxisomal | CoA + H2O + NAD+ + 2,6-Dodecadienoyl Coenzyme A => 4-cis-decenoyl-CoA + acetyl-CoA + H+ + NADH | peroxisome | - | ACAA1 and EHHADH and HSD17B4 | 20558530
RE1519X | 4-cis-decenoyl-CoA + FAD => 2-trans-4-cis-decadienoyl-CoA + FADH2 | peroxisome | 1.3.99.13 | ACOX3 or ACOX1 | 10407780, 11356167, 8973539 Closed in the default model.
Fatty Acid Beta Oxidation (C10:2->C10:1), Peroxisomal | 2-trans-4-cis-decadienoyl-CoA + H+ + NADPH => NADP+ + trans-3-decenoyl-CoA | peroxisome | - | DECR2 | 11514237 Closed in the default model.
Fatty Acid Beta Oxidation (C10:1->C10:2), Peroxisomal | 4-cis-decenoyl-CoA + O2 => 2-trans-4-cis-decadienoyl-CoA + H2O2 | peroxisome | - | ACOX1 | 18536048, 17458872 Closed in the default model.
Beta Oxidation of Long Chain Fatty Acid | (6Z,9Z,12Z,15Z,18Z,21Z)-tetracosahexaenoyl-CoA + CoA + H2O + NAD+ + O2 => (4Z,7Z,10Z,13Z,16Z,19Z)-docosahexaenoyl-CoA + acetyl-CoA + H+ + H2O2 + NADH | peroxisome | 4.2.1.74 | (ACAA1 and HSD17B4 and ACOX1) or (ACAA1 and EHHADH and ACOX1) | -
Beta Oxidation of Long Chain Fatty Acid | (4Z,7Z,10Z,13Z,16Z,19Z)-docosahexaenoyl-CoA + CoA + H2O + NAD+ => acetyl-CoA + H+ + NADH + (5Z,8Z,11Z,14Z,17Z)-eicosapentaenoyl-CoA | peroxisome | 4.2.1.74 | (ACAA1 and HSD17B4 and ACOX1) or (ACAA1 and EHHADH and ACOX1) | -
Beta Oxidation of Long Chain Fatty Acid | CoA + H2O + hexacosanoyl-CoA + NAD+ + O2 => acetyl-CoA + H+ + H2O2 + NADH + tetracosanoyl-CoA | peroxisome | 4.2.1.74 | (ACAA1 and HSD17B4 and ACOX1) or (ACAA1 and EHHADH and ACOX1) | -
Beta Oxidation of Long Chain Fatty Acid | 2 CoA + 2 H2O + 2 NAD+ + 2 O2 + tetracosanoyl-CoA => 2 acetyl-CoA + eicosanoyl-CoA + 2 H+ + 2 H2O2 + 2 NADH | peroxisome | 4.2.1.74 | (ACAA1 and HSD17B4 and ACOX1) or (ACAA1 and EHHADH and ACOX1) | -
Beta Oxidation of Long Chain Fatty Acid | CoA + eicosanoyl-CoA + H2O + NAD+ + O2 => acetyl-CoA + H+ + H2O2 + NADH + stearoyl-CoA | peroxisome | 4.2.1.74 | (ACAA1 and HSD17B4 and ACOX1) or (ACAA1 and EHHADH and ACOX1) | -
Beta Oxidation of Long Chain Fatty Acid | CoA + H2O + NAD+ + O2 + stearoyl-CoA => acetyl-CoA + H+ + H2O2 + NADH + palmitoyl-CoA | peroxisome | 2.3.1.16 | (ACAA1 and HSD17B4 and ACOX1) or (ACAA1 and EHHADH and ACOX1) | -
Beta Oxidation of Long Chain Fatty Acid | 4 CoA + 4 H2O + 4 NAD+ + 4 O2 + palmitoyl-CoA => 4 acetyl-CoA + 4 H+ + 4 H2O2 + 4 NADH + octanoyl-CoA | peroxisome | 4.2.1.74 | (ACAA1 and HSD17B4 and ACOX1) or (ACAA1 and EHHADH and ACOX1) | -
Palmitoyl Coenzyme A:L-Carnitine O-Palmitoyltransferase | L-carnitine + palmitoyl-CoA <=> CoA + L-palmitoylcarnitine | peroxisome | 2.3.1.21 | CPT1A and CPT2 | 1735445, 1988962, 2355017, 6361812, 7892212
Fatty Acid Beta Oxidation (C16->C14), Peroxisomal | CoA + H2O + NAD+ + O2 + palmitoyl-CoA => acetyl-CoA + H+ + H2O2 + myristoyl-CoA + NADH | peroxisome | - | ACAA1 and EHHADH and HSD17B4 and ACOX1 | 11411544, 7876265
Fatty Acid Beta Oxidation (C14->C12), Peroxisomal | CoA + H2O + myristoyl-CoA + NAD+ + O2 => acetyl-CoA + H+ + H2O2 + lauroyl-CoA + NADH | peroxisome | - | ACAA1 and EHHADH and HSD17B4 and ACOX1 | 11411544
Fatty Acid Beta Oxidation (C12->C10), Peroxisomal | CoA + H2O + lauroyl-CoA + NAD+ + O2 => acetyl-CoA + decanoyl-CoA + H+ + H2O2 + NADH | peroxisome | - | ACAA1 and EHHADH and HSD17B4 and ACOX1 | 11411544
Fatty Acid Beta Oxidation (C10->C8), Peroxisomal | CoA + decanoyl-CoA + H2O + NAD+ + O2 => acetyl-CoA + H+ + H2O2 + NADH + octanoyl-CoA | peroxisome | - | ACAA1 and EHHADH and HSD17B4 and ACOX1 | 11411544
Fatty Acid Beta Oxidation (C24->C22), Peroxisomal | CoA + H2O + NAD+ + O2 + tetracosanoyl-CoA => acetyl-CoA + docosanoyl-CoA + H+ + H2O2 + NADH | peroxisome | - | ACAA1 and EHHADH and HSD17B4 and ACOX1 | 2117919
Fatty Acid Beta Oxidation (C22->C20), Peroxisomal | CoA + docosanoyl-CoA + H2O + NAD+ + O2 => acetyl-CoA + eicosanoyl-CoA + H+ + H2O2 + NADH | peroxisome | - | ACAA1 and EHHADH and HSD17B4 and ACOX1 | 11124748
Heptadecanoate Transport into the Mitochondria | heptadecanoylcarnitine [cytosol] <=> heptadecanoylcarnitine [mitochondria] | several | 1.1.1.88 | SLC25A20 | 14598172
Lecithin-Cholesterol Acyltransferase | cholesterol + PC-LD pool => cholesterol-ester pool + 2-lysolecithin pool | extracellular | 2.3.1.43 | LCAT | 11435418, 11966470
Transport into the Mitochondria (Carnitine) | (6Z,9Z)-octadecadienoylcarnitine [cytosol] <=> (6Z,9Z)-octadecadienoylcarnitine [mitochondria] | several | 4.4.1.5 | SLC25A20 | -
Transport into the Mitochondria (Carnitine) | linoleic-carnitine [cytosol] <=> linoleic-carnitine [mitochondria] | several | - | SLC25A20 | -
Transport into the Mitochondria (Carnitine) | gamma-linolenoylcarnitine [cytosol] <=> gamma-linolenoylcarnitine [mitochondria] | several | - | SLC25A20 | -
Transport into the Cytosol from Peroxisome (Carnitine) | O-propanoylcarnitine [peroxisome] => O-propanoylcarnitine [cytosol] | several | - | - | 7654220 Closed in the default model.
Transport into the Mitochondria from Cytosol (Carnitine) | O-propanoylcarnitine [cytosol] <=> O-propanoylcarnitine [mitochondria] | several | - | SLC25A20 | 7654220
Pentadecanoate Transport into the Mitochondria | pentadecanoylcarnitine [cytosol] <=> pentadecanoylcarnitine [mitochondria] | several | 4.2.1.17 | SLC25A20 | 14598172
Transport into the Mitochondria (Carnitine) | (6Z,9Z,12Z,15Z)-octadecatetraenoylcarnitine [cytosol] <=> (6Z,9Z,12Z,15Z)-octadecatetraenoylcarnitine [mitochondria] | several | 2.4.99.7 | SLC25A20 | -
Transport into the Mitochondria (Carnitine) | (9Z,12Z,15Z,18Z,21Z)-tetracosapentaenoylcarnitine [cytosol] <=> (9Z,12Z,15Z,18Z,21Z)-tetracosapentaenoylcarnitine [mitochondria] | several | - | SLC25A20 | -
Transport into the Mitochondria (Carnitine) | (6Z,9Z,12Z,15Z,18Z)-tetracosapentaenoylcarnitine [cytosol] <=> (6Z,9Z,12Z,15Z,18Z)-tetracosapentaenoylcarnitine [mitochondria] | several | 3.6.1.15 | SLC25A20 | -
Transport into the Mitochondria (Carnitine) | (9Z,12Z,15Z,18Z)-tetracosatetraenoylcarnitine [cytosol] <=> (9Z,12Z,15Z,18Z)-tetracosatetraenoylcarnitine [mitochondria] | several | - | SLC25A20 | -
Transport into the Mitochondria (Carnitine) | (5Z,8Z,11Z,14Z,17Z)-eicosapentaenoylcarnitine [cytosol] <=> (5Z,8Z,11Z,14Z,17Z)-eicosapentaenoylcarnitine [mitochondria] | several | 1.11.1.7 | SLC25A20 | -
Transport into the Mitochondria (Carnitine) | tetradecenoylcarnitine(5) [cytosol] <=> tetradecenoylcarnitine(5) [mitochondria] | several | 2.7.1.28 | SLC25A20 | -
Palmitoyl Coenzyme A:L-Carnitine O-Palmitoyltransferase | L-carnitine + linoleoyl-CoA => CoA + linoleic-carnitine | peroxisome | 2.3.1.21 | CPT1A and CPT2 | 1735445, 1988962, 2355017, 6361812, 7892212
Long-Chain-Fatty-Acid---Coa Ligase | ATP + CoA + palmitolate => AMP + PPi + (2E)-hexadecenoyl-CoA | endoplasmic reticulum | 6.2.1.3 | ACSL4 or ACSL3 or ACSBG2 or SLC27A2 or ACSL1 or ACSL6 or ACSL5 | 8584017 Closed in the default model.
Long-Chain-Fatty-Acid---Coa Ligase | ATP + CoA + palmitolate => AMP + PPi + (2E)-hexadecenoyl-CoA | cytosol | 6.2.1.3 | ACSL4 or ACSL3 or ACSBG2 or SLC27A2 or ACSL1 or ACSL6 or ACSL5 | 8584017 Closed in the default model.
Long-Chain-Fatty-Acid---Coa Ligase | ATP + CoA + 8 H+ + stearidonic acid => AMP + PPi + stearoyl-CoA | endoplasmic reticulum | 6.2.1.3 | ACSL4 or ACSL3 or ACSBG2 or SLC27A2 or ACSL1 or ACSL6 or ACSL5 | 8584017
Long-Chain-Fatty-Acid---Coa Ligase | ATP + CoA + linolenate => AMP + gamma-linolenoyl-CoA + PPi | endoplasmic reticulum | 6.2.1.3 | ACSL4 or ACSL3 or ACSBG2 or SLC27A2 or ACSL1 or ACSL6 or ACSL5 | 8584017 Closed in the default model.
Long-Chain-Acyl Coenzyme A Dehydrogenase | 3-oxooleoyl-CoA + CoA => acetyl-CoA + palmitoleoyl-CoA | mitochondria | 2.3.1.86 | (HADHB and ACAA2) or (ACAA1 and HADHB) | -
RE1516X | FAD + linoleoyl-CoA => FADH2 + trans,cis,cis-2,9,12-octadecatrienoyl-CoA | peroxisome | 1.3.99.13 | ACOX3 or ACOX1 | 10407780, 11356167, 8973539 Closed in the default model.
RE1517X | cis,cis-palmito-7,10-dienoyl-CoA + FAD => FADH2 + trans,cis,cis-2,7,10-hexadecatrienoyl-CoA | peroxisome | 1.3.99.13 | ACOX3 or ACOX1 | 10407780, 11356167, 8973539 Closed in the default model.
RE1518X | cis,cis-myristo-5,8-dienoyl-CoA + FAD => FADH2 + trans-2-cis,cis-5,8-tetradecatrienoyl-CoA | peroxisome | 1.3.99.13 | ACOX3 or ACOX1 | 10407780, 11356167, 8973539 Closed in the default model.
Long-Chain-Fatty-Acid- Coenzyme A Ligase | ATP + CoA + palmitolate => AMP + palmitoleoyl-CoA + PPi | mitochondria | 6.2.1.3 | ACSL4 or ACSL3 or ACSL1 or ACSL6 or ACSL5 | 10479480, 9784915
RE2913X | FAD + palmitoleoyl-CoA => FADH2 + trans,cis-hexadeca-2,9-dienoyl-CoA | peroxisome | 1.3.99.3 | ACOX3 or ACOX1 | 1047780, 11135616, 8973539 Closed in the default model.
RE2914X | (7Z)-tetradecenoyl-CoA + FAD <=> FADH2 + trans,cis-myristo-2,7-dienoyl-CoA | peroxisome | 1.3.99.3 | ACOX3 or ACOX1 | 1047780, 11135616, 8973539
Acyl Coenzyme A Oxidase | cis,cis-myristo-5,8-dienoyl-CoA + O2 => H2O2 + trans-2-cis,cis-5,8-tetradecatrienoyl-CoA | mitochondria | 1.3.3.6 | ACOX1 | 10407780, 7775433 Closed in the default model.
Dodecenoyl Coenzyme A Isomerase | trans-2-cis,cis-5,8-tetradecatrienoyl-CoA <=> (3E,5Z,8Z)-Tetradecatrienoyl Coenzyme A | mitochondria | 5.3.3.8 | EHHADH or ECI1 or ECI2 | 10407780, 7775433
RE3000M | (3E,5Z,8Z)-Tetradecatrienoyl Coenzyme A <=> Trans-2-Cis,Cis-4,8-Tetradecatrienoyl Coenzyme A | mitochondria | 2.3.1.16 | ECH1 | 10407780, 7775433
2,4-Dienoyl Coenzyme A Reductase (NADPH) | H+ + NADPH + Trans-2-Cis,Cis-4,8-Tetradecatrienoyl Coenzyme A <=> NADP+ + Trans-3-Cis-8-Tetradecadienoyl Coenzyme A | mitochondria | 1.3.1.34 | DECR1 | 10407780, 7775433
Dodecenoyl Coenzyme A Isomerase | Trans-2-Cis-8-Tetradecadienoyl Coenzyme A <=> Trans-3-Cis-8-Tetradecadienoyl Coenzyme A | mitochondria | 5.3.3.8 | EHHADH or ECI1 or ECI2 | 10407780, 7775433
Enoyl Coenzyme A Hydratase | H2O + Trans-2-Cis-8-Tetradecadienoyl Coenzyme A <=> (3S)-3-Hydroxy-Cis-8-Tetradecenoyl Coenzyme A | mitochondria | 4.2.1.17 | HADHA or EHHADH or ECHS1 or HADHB | 10407780, 7775433
3-Hydroxyacyl Coenzyme A Dehydrogenase | NAD+ + (3S)-3-Hydroxy-Cis-8-Tetradecenoyl Coenzyme A <=> H+ + NADH + 3-Oxo-Cis-8-Tetradecenoyl Coenzyme A | mitochondria | 1.1.1.35 | HSD17B10 or EHHADH or HSD17B4 or HADH | 10407780, 7775433
Phytanate- Coenzyme A Ligase | ATP + CoA + phytanic acid <=> AMP + PPi + 3(S)-Phytanoyl Coenzyme A | peroxisome | 6.2.1.24 | SLC27A2 | 11356164
Phytanoyl Coenzyme A Dioxygenase | AKG + O2 + 3(S)-Phytanoyl Coenzyme A => CO2 + succinate + 3(S)-2-Hydroxyphytanoyl Coenzyme A | peroxisome | 1.14.11.18 | PHYH | 8954107
RE3072X | 3(S)-2-Hydroxyphytanoyl Coenzyme A <=> 2(S)-pristanal + formyl-CoA | peroxisome | 1.2.1.3 | HACL1 | 10468558
Long-Chain-Aldehyde Dehydrogenase | 2(S)-pristanal + H2O + NAD+ <=> 2 H+ + NADH + pristanic acid | peroxisome | 1.2.1.48 | - | 11356164, 9662422
Long-Chain-Fatty-Acid- Coenzyme A Ligase | ATP + CoA + pristanic acid => (2S)-pristanoyl-CoA + AMP + PPi | peroxisome | 6.2.1.3 | ACSL4 or ACSL3 or SLC27A2 or ACSL1 or ACSL6 or ACSL5 | 11060359, 11356164 Closed in the default model.
Fatty Acid Activation (C15), Peroxisomal | ATP + CoA + pristanic acid => AMP + PPi + Pristanoyl Coenzyme A | peroxisome | - | SLC27A2 | 11591435, 10198260
Peroxisomal Lumped Long Chain Fatty Acid Oxidation | 3 CoA + 3 H2O + 3 NAD+ + 2 O2 + Pristanoyl Coenzyme A => acetyl-CoA + 5 H+ + 2 H2O2 + 3 NADH + 2 propanoyl-CoA + 4,8-Dimethylnonanoyl Coenzyme A | peroxisome | 3.1.4.17 | ACAA1 and ACOX3 and EHHADH and HSD17B4 | 11591435, 12814641, 15599942, 1679347, 7487879, 8188243
Carnitine Dimethyl Nonanoyl Transferase, Revsible, Peroxisomal | L-carnitine + 4,8-Dimethylnonanoyl Coenzyme A <=> CoA + 4,8-dimethylnonanoylcarnitine | peroxisome | 2.3.1.7 | CROT or CRAT | 15464416, 7829107
Peroxisomal Acyl Coenzyme A Thioesterase | H2O + Pristanoyl Coenzyme A => CoA + H+ + pristanic acid | peroxisome | - | ACOT2 | 10944470
Fatty Acid Beta Oxidation (C15Br->C13Br), Peroxisomal | CoA + H2O + NAD+ + O2 + Pristanoyl Coenzyme A => 4,8,12-trimethyltridecanoyl-CoA + H+ + H2O2 + NADH + propanoyl-CoA | peroxisome | - | ACAA1 and ACOX3 and EHHADH and HSD17B4 | 11591435
Fatty Acid Beta Oxidation (C13Br->C11Br), Peroxisomal | 4,8,12-trimethyltridecanoyl-CoA + CoA + H2O + NAD+ + O2 => acetyl-CoA + H+ + H2O2 + NADH + 2,6,10-Trimethyl Undecanoyl Coenzyme A | peroxisome | - | ACAA1 and ACOX3 and EHHADH and HSD17B4 | 11591435
Fatty Acid Beta Oxidation (C11Br->C9Br), Peroxisomal | CoA + H2O + NAD+ + O2 + 2,6,10-Trimethyl Undecanoyl Coenzyme A => H+ + H2O2 + NADH + propanoyl-CoA + 4,8-Dimethylnonanoyl Coenzyme A | peroxisome | - | ACAA1 and ACOX3 and EHHADH and HSD17B4 | 11591435
RE3110R | (6Z,9Z,12Z,15Z)-octadecatetraenoyl-CoA + H+ + malonyl-CoA => CO2 + CoA + 3-keto-eicosa-8,11,14,17-all-cis-tetraenoyl-CoA | endoplasmic reticulum | 3.3.2.9 | ELOVL5 or ELOVL1 or ELOVL6 or ELOVL2 | 10970790 Closed in the default model.
RE3112R | H+ + NADPH + 3-keto-eicosa-8,11,14,17-all-cis-tetraenoyl-CoA => NADP+ + 3(S)-hydroxy-all-cis-8,11,14,17-eicosatetraenoyl-CoA | endoplasmic reticulum | 3.1.3.59 | ELOVL1 | 10970790 Closed in the default model.
RE3113R | 3(S)-hydroxy-all-cis-8,11,14,17-eicosatetraenoyl-CoA => H2O + eicosa-(2E,8Z,11Z,14Z,17Z)-pentaenoyl-CoA | endoplasmic reticulum | - | ELOVL1 | 10970790 Closed in the default model.
RE3106R | H+ + NADPH + eicosa-(2E,8Z,11Z,14Z,17Z)-pentaenoyl-CoA => (8Z,11Z,14Z,17Z)-eicosatetraenoyl-CoA + NADP+ | endoplasmic reticulum | - | ELOVL1 | 10970790 Closed in the default model.
RE3170R | (8Z,11Z,14Z,17Z)-eicosatetraenoyl-CoA + H+ + malonyl-CoA => CO2 + CoA + 3-oxo-docosa-10,13,16,19-all-cis-tetraenoyl-CoA | endoplasmic reticulum | - | ELOVL5 or ELOVL1 or ELOVL6 or ELOVL2 | 10970790 Closed in the default model.
RE3171R | H+ + NADPH + 3-oxo-docosa-10,13,16,19-all-cis-tetraenoyl-CoA => NADP+ + 3(S)-hydroxy-docosa-10,13,16,19-all-cis-tetraenoyl-CoA | endoplasmic reticulum | 6.2.1.3 | ELOVL1 | 10970790 Closed in the default model.
RE3172R | 3(S)-hydroxy-docosa-10,13,16,19-all-cis-tetraenoyl-CoA => H2O + trans,cis,cis,cis,cis-2,10,13,16,19-docosapentaenoyl-CoA | endoplasmic reticulum | - | ELOVL1 | 10970790 Closed in the default model.
RE3169R | H+ + NADPH + trans,cis,cis,cis,cis-2,10,13,16,19-docosapentaenoyl-CoA => 10,13,16,19-docosatetraenoyl-CoA + NADP+ | endoplasmic reticulum | 1.1.1.35 | ELOVL1 | 10970790 Closed in the default model.
RE3174R | 10,13,16,19-docosatetraenoyl-CoA + H+ + malonyl-CoA => CO2 + CoA + 3-oxo-tetracosa-12,15,18,21-all-cis-tetraenoyl-CoA | endoplasmic reticulum | - | ELOVL5 or ELOVL1 or ELOVL6 or ELOVL2 | 10970790 Closed in the default model.
RE3175R | H+ + NADPH + 3-oxo-tetracosa-12,15,18,21-all-cis-tetraenoyl-CoA => NADP+ + 3(S)-hydroxy-tetracosa-12,15,18,21-all-cis-tetraenoyl-CoA | endoplasmic reticulum | - | ELOVL1 | 10970790 Closed in the default model.
RE3176R | 3(S)-hydroxy-tetracosa-12,15,18,21-all-cis-tetraenoyl-CoA => H2O + trans,cis,cis,cis,cis-2,12,15,18,21-tetracosapentaenoyl-CoA | endoplasmic reticulum | - | ELOVL1 | 10970790 Closed in the default model.
RE3173R | H+ + NADPH + trans,cis,cis,cis,cis-2,12,15,18,21-tetracosapentaenoyl-CoA => 12,15,18,21-tetracosatetraenoyl-CoA + NADP+ | endoplasmic reticulum | - | ELOVL1 | 10970790 Closed in the default model.